# De Novo Triacylglycerol Biosynthesis TG(i-22:0/i-12:0/17:0) (PW167101)

Organism: Bos taurus
Category: Metabolic
Propagated by homology from PW043011

## Description
A triglyceride (TG, triacylglycerol, TAG, or triacylglyceride) is an ester derived from glycerol and three fatty acids. Triglycerides are the main constituents of body fat in humans and other animals, as well as vegetable fat. They are also present in the blood to enable the bidirectional transference of adipose fat and blood glucose from the liver, and are a major component of human skin oils. (Wikipedia) De novo biosynthesis of triglycerides is also known as the phosphatidic acid pathway, and it is mainly associated with the liver and adipose tissue. All membrane-localized enzymes are coloured dark green in the image. First, dihydroxyacetone phosphate (or glycerone phosphate) from glycolysis is used by the cytosolic enzyme glycerol-3-phosphate dehydrogenase [NAD(+)] to synthesize sn-glycerol 3-phosphate. Second, the mitochondrial outer membrane enzyme glycerol-3-phosphate acyltransferase esterifies an acyl-group to the sn-1 position of sn-glycerol 3-phosphate to form 1-acyl-sn-glycerol 3-phosphate (lysophosphatidic acid or LPA). The next three steps are localized to the endoplasmic reticulum membrane. The enzyme 1-acyl-sn-glycerol-3-phosphate acyltransferase converts LPA into phosphatidic acid (1,2-diacyl-sn-glycerol 3-phosphate) by esterifying an acyl-group to the sn-2 position of the glycerol backbone. Next, magnesium-dependent phosphatidate phosphatase catalyzes the conversion of phosphatidic acid into diacylglycerol. Last, the enzyme diacylglycerol O-acyltransferase synthesizes triacylglycerol from diacylglycerol and a fatty acyl-CoA.

## Reactions among these elements
1. Dihydroxyacetone phosphate + NADH => Glycerol 3-phosphate + NAD; catalyst: Glycerol-3-phosphate dehydrogenase [NAD(+)], cytoplasmic (GPD1)
2. Isodocosanoyl-CoA + Glycerol 3-phosphate => Coenzyme A + LysoPA(i-22:0/0:0); catalyst: Glycerol-3-phosphate acyltransferase (GNPAT)
3. LysoPA(i-22:0/0:0) + Isododecanoyl-CoA => Coenzyme A + PA(i-22:0/i-12:0); catalyst: 1-Acyl-sn-glycerol-3-phosphate acyltransferase (AGPAT1)
4. PA(i-22:0/i-12:0) + Water => DG(i-22:0/i-12:0/0:0) + Phosphate; catalyst: Phosphatidate phosphatase
5. DG(i-22:0/i-12:0/0:0) + Heptadecanoyl-CoA => TG(i-22:0/i-12:0/17:0) + Coenzyme A; catalyst: Diacylglycerol O-acyltransferase

## Proteins
Glycerol-3-phosphate dehydrogenase [NAD(+)], cytoplasmic (GPD1, Q5EA88)

## Metabolites
Coenzyme A; DG(i-22:0/i-12:0/0:0); Dihydroxyacetone phosphate; Glycerol 3-phosphate; Heptadecanoyl-CoA; Hydrogen Ion; Isodocosanoyl-CoA; Isododecanoyl-CoA; LysoPA(i-22:0/0:0); NAD; NADH; PA(i-22:0/i-12:0); Phosphate; TG(i-22:0/i-12:0/17:0); Water